Streptococcus_pneumoniae_TIGR4_SEED_model (yw595/SEED): Glycerol and Glycerol-3-phosphate Uptake and Utilization
Organism: Streptococcus pneumoniae TIGR4
7 reactions and 5 genes.

reaction | equation | compartment | EC | gene rule | PMID
ATP:glycerol 3-phosphotransferase | ATP + Glycerol <-> ADP + Glycerol-3-phosphate | cytosol | 2.7.1.30 | peg.2044 | -
sn-Glycerol-3-phosphate:oxygen 2-oxidoreductase | O2 + Glycerol-3-phosphate -> H2O2 + Glycerone-phosphate | cytosol | 1.1.3.21 | peg.2043 | -
sn-Glycerol-3-phosphate:NADP+ 2-oxidoreductase | NADP + Glycerol-3-phosphate <-> NADPH + H+ + Glycerone-phosphate | cytosol | 1.1.1.94 | peg.1957 | -
sn-Glycerol-3-phosphate:NAD+ 2-oxidoreductase | NAD + Glycerol-3-phosphate <-> NADH + H+ + Glycerone-phosphate | cytosol | 1.1.1.8 | peg.1957 | -
sn-Glycero-3-phosphoethanolamine glycerophosphohydrolase | H2O + Glycerophosphoethanolamine <-> Glycerol-3-phosphate + Aminoethanol | cytosol | 3.1.4.46 | peg.2308 | -
sn-Glycero-3-phosphocholine glycerophosphohydrolase | H2O + Glycerophosphocholine <-> Glycerol-3-phosphate + Choline | cytosol | 3.1.4.46 | peg.2308 | -
Glycerol:NAD+ oxidoreductase | NAD + Glycerol <-> NADH + H+ + Glycerone | cytosol | 1.1.1.6 | peg.239 | -